Pathway: Cysteine and methionine metabolism - Staphylococcus aureus subsp. aureus HO 5096 0412 (MRSA)
KEGG pathway sux00270
Organism: Staphylococcus aureus subsp. aureus HO 5096 0412 (MRSA) (Prokaryotes > Bacteria > Bacilli > Staphylococcus)
Projected from a reference pathway through KEGG orthologs, so not all of it need apply to this organism.
Class: Metabolism > Amino acid metabolism

[Methionine biosynthesis, aspartate => homoserine => methionine (module M00017, complete in this genome)]
1. L-Aspartate => 4-Phospho-L-aspartate. ATP + L-Aspartate <=> ADP + 4-Phospho-L-aspartate (R00480, EC 2.7.2.4). Catalysed by aspartate kinase: SAEMRSA15_11740, lysC (SAEMRSA15_12560).
2. 4-Phospho-L-aspartate => L-Aspartate 4-semialdehyde. L-Aspartate 4-semialdehyde + Orthophosphate + NADP+ <=> 4-Phospho-L-aspartate + NADPH + H+ (R02291, EC 1.2.1.11). Catalysed by aspartate-semialdehyde dehydrogenase: asd (SAEMRSA15_12570).
3. L-Aspartate 4-semialdehyde <=> L-Homoserine. L-Homoserine + NAD+ <=> L-Aspartate 4-semialdehyde + NADH + H+ (R01773, EC 1.1.1.3). Catalysed by homoserine dehydrogenase: SAEMRSA15_11750. Alternatively: L-Homoserine + NADP+ <=> L-Aspartate 4-semialdehyde + NADPH + H+ (R01775, EC 1.1.1.3). Catalysed by homoserine dehydrogenase: SAEMRSA15_11750.
4. L-Homoserine <=> O-Succinyl-L-homoserine. Succinyl-CoA + L-Homoserine <=> CoA + O-Succinyl-L-homoserine (R01777, EC 2.3.1.46). Catalysed by homoserine O-acetyltransferase/O-succinyltransferase: SAEMRSA15_00120.
5. O-Succinyl-L-homoserine => L-Cystathionine. O-Succinyl-L-homoserine + L-Cysteine <=> L-Cystathionine + Succinate (R03260, EC 2.5.1.48). Catalysed by cystathionine gamma-synthase: SAEMRSA15_03140.
6. From the product of step 3: L-Homoserine => O-Phospho-L-homoserine. ATP + L-Homoserine <=> ADP + O-Phospho-L-homoserine (R01771, EC 2.7.1.39). Catalysed by homoserine kinase: thrB (SAEMRSA15_11770).
7. O-Phospho-L-homoserine => L-Cystathionine. Reaction R13363. No gene is listed for this step.
8. L-Cystathionine => L-Homocysteine. L-Cystathionine + H2O <=> L-Homocysteine + Ammonia + Pyruvate (R01286, EC 4.4.1.13). Catalysed by cysteine-S-conjugate beta-lyase: SAEMRSA15_03130.
9. L-Homocysteine => L-Methionine. 5-Methyltetrahydrofolate + L-Homocysteine <=> Tetrahydrofolate + L-Methionine (R00946, EC 2.1.1.13). Catalysed by methionine synthase / methylenetetrahydrofolate reductase (NADH): SAEMRSA15_03120. Alternatively: 5-Methyltetrahydropteroyltri-L-glutamate + L-Homocysteine <=> Tetrahydropteroyltri-L-glutamate + L-Methionine (R04405, EC 2.1.1.14). Catalysed by 5-methyltetrahydropteroyltriglutamate--homocysteine methyltransferase: metE (SAEMRSA15_03110).

[Cysteine biosynthesis, serine => cysteine (module M00021, complete in this genome)]
1. L-Serine <=> O-Acetyl-L-serine. L-Serine + Acetyl-CoA <=> O-Acetyl-L-serine + CoA (R00586, EC 2.3.1.30). Catalysed by serine O-acetyltransferase: cysE (SAEMRSA15_04550).
2. O-Acetyl-L-serine + Hydrogen sulfide => L-Cysteine. O-Acetyl-L-serine + Hydrogen sulfide <=> L-Cysteine + Acetate (R00897, EC 2.5.1.47). Catalysed by cysteine synthase: SAEMRSA15_04390.

[Cysteine biosynthesis, methionine => cysteine (module M00609, partly present)]
1. L-Methionine => S-Adenosyl-L-methionine. Orthophosphate + Diphosphate + S-Adenosyl-L-methionine <=> ATP + L-Methionine + H2O (R00177, EC 2.5.1.6). Catalysed by S-adenosylmethionine synthetase: SAEMRSA15_16980.
2. S-Adenosyl-L-methionine => S-Adenosyl-L-homocysteine. Reaction R10404. No gene is listed for this step.
3. S-Adenosyl-L-homocysteine => S-Ribosyl-L-homocysteine. S-Adenosyl-L-homocysteine + H2O <=> S-Ribosyl-L-homocysteine + Adenine (R00194, EC 3.2.2.9). Catalysed by adenosylhomocysteine nucleosidase: pfs (SAEMRSA15_15180).
4. S-Ribosyl-L-homocysteine => L-Homocysteine. S-Ribosyl-L-homocysteine <=> (S)-4,5-Dihydroxypentane-2,3-dione + L-Homocysteine (R01291, EC 4.4.1.21). Catalysed by S-ribosylhomocysteine lyase: luxS (SAEMRSA15_20420).
5. L-Homocysteine => L-Cystathionine. O-Acetyl-L-serine + L-Homocysteine <=> L-Cystathionine + Acetate (R10305, EC 2.5.1.134). Catalysed by cystathionine beta-synthase (O-acetyl-L-serine): SAEMRSA15_03850.
6. L-Cystathionine <=> L-Cysteine. L-Cystathionine + H2O <=> L-Cysteine + Ammonia + 2-Oxobutanoate (R01001, EC 4.4.1.1). Catalysed by cystathionine gamma-lyase / homocysteine desulfhydrase: SAEMRSA15_03860.

[Further reactions]
  5'-Methylthioadenosine => 5-Methylthio-D-ribose. 5'-Methylthioadenosine + H2O <=> Adenine + 5-Methylthio-D-ribose (R01401, EC 3.2.2.9). Catalysed by adenosylhomocysteine nucleosidase: pfs.
  5'-Methylthioadenosine => S-Methyl-5-thio-D-ribose 1-phosphate. 5'-Methylthioadenosine + Orthophosphate <=> Adenine + S-Methyl-5-thio-D-ribose 1-phosphate (R01402, EC 2.4.2.28). Catalysed by purine-nucleoside/S-methyl-5'-thioadenosine phosphorylase / adenosine deaminase: SAEMRSA15_10200.
  4-Methylthio-2-oxobutanoic acid <=> L-Methionine. L-Glutamine + 4-Methylthio-2-oxobutanoic acid <=> 2-Oxoglutaramate + L-Methionine (R12507, EC 2.6.1.117). Catalysed by L-glutamine---4-(methylsulfanyl)-2-oxobutanoate aminotransferase: SAEMRSA15_24630.
  L-Homoserine => O-Acetyl-L-homoserine. Acetyl-CoA + L-Homoserine <=> CoA + O-Acetyl-L-homoserine (R01776, EC 2.3.1.31). Catalysed by homoserine O-acetyltransferase/O-succinyltransferase: SAEMRSA15_00120.
  O-Acetyl-L-homoserine => L-Homocysteine. O-Acetyl-L-homoserine + Thiosulfate + Thioredoxin + H+ <=> L-Homocysteine + Sulfite + Thioredoxin disulfide + Acetate (R02026). Catalysed by cystathionine gamma-synthase: SAEMRSA15_03140.
  O-Acetyl-L-homoserine => L-Cystathionine. O-Acetyl-L-homoserine + L-Cysteine <=> L-Cystathionine + Acetate (R03217, EC 2.5.1.48). Catalysed by cystathionine gamma-synthase: SAEMRSA15_03140.
  O-Succinyl-L-homoserine => 2-Oxobutanoate. O-Succinyl-L-homoserine + H2O <=> 2-Oxobutanoate + Succinate + Ammonia (R00999, EC 2.5.1.48). Catalysed by cystathionine gamma-synthase: SAEMRSA15_03140.
  2-Oxobutanoate <=> (S)-2-Aminobutanoate. (S)-2-Aminobutanoate + 2-Oxoglutarate <=> 2-Oxobutanoate + L-Glutamate (R10991, EC 2.6.1.42). Catalysed by branched-chain amino acid aminotransferase: SAEMRSA15_04810.
  O-Succinyl-L-homoserine => L-Homocysteine. O-Succinyl-L-homoserine + Hydrogen sulfide <=> L-Homocysteine + Succinate (R01288, EC 2.5.1.48). Catalysed by cystathionine gamma-synthase: SAEMRSA15_03140.
  L-Cysteine <=> Pyruvate. L-Cysteine + H2O <=> Hydrogen sulfide + Pyruvate + Ammonia (R00782, EC 4.4.1.1, 4.4.1.13). Catalysed by cysteine-S-conjugate beta-lyase: SAEMRSA15_03130; cystathionine gamma-lyase / homocysteine desulfhydrase: SAEMRSA15_03860.
  Mercaptopyruvate => 3-Mercaptolactate. 3-Mercaptolactate + NAD+ <=> Mercaptopyruvate + NADH + H+ (R03104, EC 1.1.1.27). Catalysed by L-lactate dehydrogenase: ldh1 (SAEMRSA15_02000), ldh2 (SAEMRSA15_25060).
  L-Cystine => Thiocysteine. L-Cystine + H2O <=> Pyruvate + Ammonia + Thiocysteine (R02408, EC 4.4.1.1, 4.4.1.13). Catalysed by cysteine-S-conjugate beta-lyase: SAEMRSA15_03130; cystathionine gamma-lyase / homocysteine desulfhydrase: SAEMRSA15_03860.
  L-Serine => Dehydroalanine. L-Serine <=> Dehydroalanine + H2O (R00590, EC 4.3.1.17). Catalysed by L-serine dehydratase: SAEMRSA15_24290, SAEMRSA15_24300.
  3-Phosphonooxypyruvate <=> 3-Phospho-D-glycerate. 3-Phospho-D-glycerate + NAD+ <=> 3-Phosphonooxypyruvate + NADH + H+ (R01513, EC 1.1.1.95). Catalysed by D-3-phosphoglycerate dehydrogenase / 2-oxoglutarate reductase: SAEMRSA15_16320.
  O-Phospho-L-serine => L-Cysteine. O-Phospho-L-serine + Hydrogen sulfide <=> L-Cysteine + Orthophosphate (R07274, EC 2.5.1.47). Catalysed by cysteine synthase: SAEMRSA15_04390.
  L-Methionine S-oxide => L-Methionine. L-Methionine + Thioredoxin disulfide + H2O <=> L-Methionine S-oxide + Thioredoxin (R02025, EC 1.8.4.14). Catalysed by L-methionine (R)-S-oxide reductase: SAEMRSA15_16270.

[Modules complete in this genome]
  Cysteine biosynthesis, serine => cysteine (M00021)
  Methionine biosynthesis, aspartate => homoserine => methionine (M00017)
